EMBL GEMs Tannerella forsythia 92A2: Glycine and Serine Metabolism
Organism: Tannerella forsythia 92A2
9 reactions and 7 genes.
The model file names no subsystems; reactions are grouped by the subsystem or pathway that their identifiers have in BiGG, VMH, KEGG or MetaCyc, so a group may be only a fragment of its pathway.

1. D-serine dehydrogenase
   NADP+ + D-Serine <=> 2-Aminomalonate semialdehyde + H+ + NADPH  (cytosol)
   Genes: BFO_RS08790 [WP_014225337_1]

2. L-serine dehydrogenase, EC 1.1.1.276
   NADP+ + L-Serine <=> 2-Aminomalonate semialdehyde + H+ + NADPH  (cytosol)
   Genes: BFO_RS08790 [WP_014225337_1]

3. Glycerate kinase, EC 2.7.1.31
   ATP + (R)-Glycerate => D-Glycerate 2-phosphate + ADP + H+  (cytosol)

4. Phosphoglycerate dehydrogenase, EC 1.1.1.95
   3-Phospho-D-glycerate + NAD+ => 3-Phosphohydroxypyruvate + H+ + NADH  (cytosol)
   Genes: BFO_RS00890 [WP_014223666_1]

5. Phosphoserine transaminase, EC 2.6.1.52
   3-Phosphohydroxypyruvate + L-Glutamate => 2-Oxoglutarate + O-Phospho-L-serine  (cytosol)
   Genes: serC [WP_041590523_1]

6. Phosphoserine phosphatase (L-serine), EC 3.1.3.3
   H2O + O-Phospho-L-serine => Phosphate + L-Serine  (cytosol)

7. Glycine hydroxymethyltransferase, reversible, EC 2.1.2.1
   L-Serine + 5,6,7,8-Tetrahydrofolate <=> Glycine + H2O + 5,10-Methylenetetrahydrofolate  (cytosol)
   Genes: glyA [WP_014225257_1]

8. Glycine C-acetyltransferase, EC 2.3.1.37
   Acetyl-CoA + Glycine <=> L-2-Amino-3-oxobutanoate + CoA  (cytosol)
   Genes: spt [WP_014225855_1] or kbl [WP_014226099_1]

9. L-serine deaminase, EC 4.3.1.19
   L-Serine => Ammonium + Pyruvate  (cytosol)
   Genes: BFO_RS07595 [WP_014225078_1]